Porphyrin and chlorophyll metabolism in an organism or community that the file does not name
Subsystem of iSM517 (mathomics/ecosystem), a genome-scale metabolic model of an organism or community that the file does not name. It holds 3 reactions and 3 genes.
The model file names no subsystems; reactions are grouped by the subsystem or pathway that their identifiers have in BiGG, VMH, KEGG or MetaCyc, so a group may be only a fragment of its pathway.

reaction | equation | compartment | EC | gene rule | PMID
PC11M: cut_PC11M | cut_S-Adenosyl-L-methionine + cut_Precorrin 4 → cut_Precorrin 5 + cut_S-Adenosyl-L-homocysteine + cut_H+ | cytosol | 2.1.1.133 | B471_RS0105045 | -
PC20M: cut_PC20M | cut_S-Adenosyl-L-methionine + cut_Dihydrosirohydrochlorin → cut_Precorrin 3 A + cut_S-Adenosyl-L-homocysteine + cut_H+ | cytosol | 2.1.1.130 | B471_RS0105050 | -
HEMEAS_1: cut_Heme A synthase | cut_Heme O + cut_H2O → cut_Heme A C49H55FeN4O6 + 4 cut_H+ | cytosol | 1.3 | B471_RS20300 | -